Pathway: Fatty acid degradation - Paenibacillus sp. 32O-W
KEGG pathway pow00071
Organism: Paenibacillus sp. 32O-W (Prokaryotes > Bacteria > Bacilli > Paenibacillus)
Derived from the reference map by orthology, which does not show that the pathway is active here.
Class: Metabolism > Lipid metabolism

Reactions
* (S)-3-Hydroxyhexadecanoyl-CoA <=> 3-Oxopalmitoyl-CoA. (S)-3-Hydroxyhexadecanoyl-CoA + NAD+ <=> 3-Oxopalmitoyl-CoA + NADH + H+ (R04737, EC 1.1.1.35). Catalysed by 3-hydroxyacyl-CoA dehydrogenase: IJ21_47180.
* 3-Oxopalmitoyl-CoA <=> Tetradecanoyl-CoA + Acetyl-CoA. Tetradecanoyl-CoA + Acetyl-CoA <=> CoA + 3-Oxopalmitoyl-CoA (R03991, EC 2.3.1.16). Catalysed by acetyl-CoA acyltransferase: IJ21_47170.
* (S)-3-Hydroxytetradecanoyl-CoA <=> 3-Oxotetradecanoyl-CoA. (S)-3-Hydroxytetradecanoyl-CoA + NAD+ <=> 3-Oxotetradecanoyl-CoA + NADH (R04739, EC 1.1.1.35). Catalysed by 3-hydroxyacyl-CoA dehydrogenase: IJ21_47180.
* 3-Oxotetradecanoyl-CoA <=> Lauroyl-CoA + Acetyl-CoA. Lauroyl-CoA + Acetyl-CoA <=> CoA + 3-Oxotetradecanoyl-CoA (R03858, EC 2.3.1.16). Catalysed by acetyl-CoA acyltransferase: IJ21_47170.
* (S)-3-Hydroxydodecanoyl-CoA <=> 3-Oxododecanoyl-CoA. (S)-3-Hydroxydodecanoyl-CoA + NAD+ <=> 3-Oxododecanoyl-CoA + NADH + H+ (R04741, EC 1.1.1.35). Catalysed by 3-hydroxyacyl-CoA dehydrogenase: IJ21_47180.
* 3-Oxododecanoyl-CoA <=> Decanoyl-CoA + Acetyl-CoA. Decanoyl-CoA + Acetyl-CoA <=> CoA + 3-Oxododecanoyl-CoA (R04742, EC 2.3.1.16). Catalysed by acetyl-CoA acyltransferase: IJ21_47170.
* (S)-Hydroxydecanoyl-CoA <=> 3-Oxodecanoyl-CoA. (S)-Hydroxydecanoyl-CoA + NAD+ <=> 3-Oxodecanoyl-CoA + NADH + H+ (R04743, EC 1.1.1.35). Catalysed by 3-hydroxyacyl-CoA dehydrogenase: IJ21_47180.
* 3-Oxodecanoyl-CoA <=> Octanoyl-CoA + Acetyl-CoA. Octanoyl-CoA + Acetyl-CoA <=> CoA + 3-Oxodecanoyl-CoA (R03778, EC 2.3.1.16). Catalysed by acetyl-CoA acyltransferase: IJ21_47170.
* (S)-3-Hydroxyoctanoyl-CoA <=> 3-Oxooctanoyl-CoA. (S)-3-Hydroxyoctanoyl-CoA + NAD+ <=> 3-Oxooctanoyl-CoA + NADH + H+ (R04745, EC 1.1.1.35). Catalysed by 3-hydroxyacyl-CoA dehydrogenase: IJ21_47180.
* 3-Oxooctanoyl-CoA <=> Hexanoyl-CoA + Acetyl-CoA. Hexanoyl-CoA + Acetyl-CoA <=> CoA + 3-Oxooctanoyl-CoA (R04747, EC 2.3.1.16). Catalysed by acetyl-CoA acyltransferase: IJ21_47170.
* (S)-Hydroxyhexanoyl-CoA <=> 3-Oxohexanoyl-CoA. (S)-Hydroxyhexanoyl-CoA + NAD+ <=> 3-Oxohexanoyl-CoA + NADH + H+ (R04748, EC 1.1.1.35). Catalysed by 3-hydroxyacyl-CoA dehydrogenase: IJ21_47180.
* 3-Oxohexanoyl-CoA <=> Butanoyl-CoA + Acetyl-CoA. Acetyl-CoA + Butanoyl-CoA <=> CoA + 3-Oxohexanoyl-CoA (R01177, EC 2.3.1.16). Catalysed by acetyl-CoA acyltransferase: IJ21_47170.
* (S)-3-Hydroxybutanoyl-CoA <=> Acetoacetyl-CoA. (S)-3-Hydroxybutanoyl-CoA + NAD+ <=> Acetoacetyl-CoA + NADH + H+ (R01975, EC 1.1.1.35). Catalysed by 3-hydroxyacyl-CoA dehydrogenase: IJ21_47180.
* Acetoacetyl-CoA <=> Acetyl-CoA. 2 Acetyl-CoA <=> CoA + Acetoacetyl-CoA (R00238, EC 2.3.1.16). Catalysed by acetyl-CoA acyltransferase: IJ21_47170.
* Hexadecanoic acid <=> Palmitoyl-CoA. ATP + Hexadecanoic acid + CoA <=> AMP + Palmitoyl-CoA + Diphosphate (R01280, EC 6.2.1.3). Catalysed by long-chain-fatty-acid---CoA ligase: IJ21_33690, IJ21_45770, IJ21_47150.
* Primary alcohol <=> Aldehyde. Primary alcohol + NAD+ <=> Aldehyde + NADH + H+ (R00623, EC 1.1.1.1). Catalysed by acetaldehyde dehydrogenase / alcohol dehydrogenase: IJ21_27270.

Modules complete in this genome
* beta-Oxidation, acyl-CoA synthesis (M00086)
